One subsystem of SRR9205864.asm1 (Gibbons-Lab/2021_microbiome_course_data), a genome-scale metabolic model of an organism or community that the file does not name: 7 reactions and 4 genes.
The model file names no subsystems; reactions are grouped by the subsystem or pathway that their identifiers have in BiGG, VMH, KEGG or MetaCyc, so a group may be only a fragment of its pathway.

1. 3  nucleotidase  3  AMP, EC 3.1.3.6
   3 AMP + H2O <=> Adenosine + Phosphate  (cytosol)
   Genes: k141_2757_332

2. 3  nucleotidase  3  UMP, EC 3.1.3.6
   3 UMP + H2O <=> Phosphate + Uridine  (cytosol)
   Genes: k141_2757_332 or k141_3467_525

3. 3  nucleotidase  3  cMP, EC 3.1.3.6
   3 CMP + H2O <=> Cytidine + Phosphate  (cytosol)
   Genes: k141_2757_332 or k141_3467_525

4. 3  nucleotidase  guanosine 3  phosphate, EC 3.1.3.6
   Guanosine 3 phosphate + H2O <=> Guanosine + Phosphate  (cytosol)
   Genes: k141_2757_332 or k141_3467_525

5. Deoxycytidine kinase, EC 2.7.1.145, 2.7.1.213, 2.7.1.74
   ATP + Deoxycytidine => ADP + DCMP + H+  (cytosol)
   Genes: k141_2922_214

6. Phosphoribosylformylglycinamidine synthase, EC 6.3.5.3
   ATP + N2-Formyl-N1-(5-phospho-D-ribosyl)glycinamide + L-Glutamine + H2O => ADP + 2-(Formamido)-N1-(5-phospho-D-ribosyl)acetamidine + L-Glutamate + 2 H+ + Phosphate  (cytosol)
   Genes: k141_3467_463

7. Uricase, EC 1.7.3.3
   2 H2O + O2 + Urate => Allantoin + CO2 + Hydrogen peroxide  (cytosol)

Genes: k141_2757_332, k141_3467_525, k141_2922_214, k141_3467_463

Subsystem: Nucleotides and nucleic acids